Pathway: Methane metabolism - Helicobacter pylori Shi169
KEGG pathway hhq00680
Organism: Helicobacter pylori Shi169 (Prokaryotes > Bacteria > Campylobacterota > Helicobacter)
Projected from a reference pathway through KEGG orthologs, so not all of it need apply to this organism.
Class: Metabolism > Energy metabolism

Methane is metabolized principally by methanotrophs and methanogens in the global carbon cycle. Methanotrophs consume methane as the only source of carbon, while methanogens produce methane as a metabolic byproduct. Methylotrophs, which are microorganisms that can obtain energy for growth by oxidizing one-carbon compounds, such as methanol and methane, are situated between methanotrophs and methanogens. Methanogens can obtain energy for growth by converting a limited number of substrates to methane under anaerobic conditions. Three types of methanogenic pathways are known: CO2 to methane, methanol to methane, and acetate to methane. Methanogens use 2-mercaptoethanesulfonate (CoM; coenzyme M) as the terminal methyl carrier in methanogenesis and have four enzymes for CoM biosynthesis. Coenzyme B-Coenzyme M heterodisulfide reductase (Hdr), requiring for the final reaction steps of methanogenic pathway, is divided into two types: cytoplasmic HdrABC in most methanogens and membrane-bound HdrED in Methanosarcina species. In methanotrophs and methyltrophs methane is oxidized to form formaldehyde, which is at the diverging point for further oxidation to CO2 for energy source and assimilation for biosynthesis. There are three pathways that convert formaldehyde to C2 or C3 compounds: serine pathway, ribulose monophosphate pathway, and xylulose monophosphate pathway. The first two pathways are found in prokaryotes and the third is found in yeast. As a special case of methylotrophs, various amines can be used as carbon sources in trimethylamine metabolism.

## Serine biosynthesis, glycerate-3P => serine (module M00020, partly present)
(1) 3-Phospho-D-glycerate => 3-Phosphonooxypyruvate. 3-Phospho-D-glycerate + NAD+ <=> 3-Phosphonooxypyruvate + NADH + H+ (R01513, EC 1.1.1.95). Catalysed by D-3-phosphoglycerate dehydrogenase / 2-oxoglutarate reductase: HPSH169_05210.
(2) 3-Phosphonooxypyruvate => O-Phospho-L-serine. Reaction R04173. No gene is listed for this step.
(3) O-Phospho-L-serine => L-Serine. O-Phospho-L-serine + H2O <=> L-Serine + Orthophosphate (R00582, EC 3.1.3.3). Catalysed by phosphoserine phosphatase: HPSH169_03345.

## Formaldehyde assimilation, xylulose monophosphate pathway (module M00344, partly present)
(1) Formaldehyde => Glycerone. Reaction R01440. No gene is listed for this step.
(2) Glycerone => Glycerone phosphate. Reaction R01011. No gene is listed for this step.
(3) Glycerone phosphate <=> D-Fructose 1,6-bisphosphate. D-Fructose 1,6-bisphosphate <=> Glycerone phosphate + D-Glyceraldehyde 3-phosphate (R01068, EC 4.1.2.13). Catalysed by fructose-bisphosphate aldolase, class II: HPSH169_00855.
(4) D-Fructose 1,6-bisphosphate => D-Fructose 6-phosphate. D-Fructose 1,6-bisphosphate + H2O <=> D-Fructose 6-phosphate + Orthophosphate (R00762, EC 3.1.3.11). Catalysed by fructose-1,6-bisphosphatase I: HPSH169_07675.

## Further reactions
- Glycine => L-Serine. 5,10-Methylenetetrahydrofolate + Glycine + H2O <=> Tetrahydrofolate + L-Serine (R00945, EC 2.1.2.1). Catalysed by glycine hydroxymethyltransferase: HPSH169_00895.
- 2-Phospho-D-glycerate <=> Phosphoenolpyruvate. 2-Phospho-D-glycerate <=> Phosphoenolpyruvate + H2O (R00658, EC 4.2.1.11). Catalysed by enolase 1/2/3: eno (HPSH169_00750).
- Acetyl phosphate <=> Acetyl-CoA. Acetyl-CoA + Orthophosphate <=> CoA + Acetyl phosphate (R00230, EC 2.3.1.8). Catalysed by phosphate acetyltransferase: HPSH169_04590.
- Acetate <=> Acetyl-CoA. ATP + Acetate + CoA <=> AMP + Diphosphate + Acetyl-CoA (R00235, EC 6.2.1.1). Catalysed by acetyl-CoA synthetase: HPSH169_02195.
- L-Serine => 5,10-Methylenetetrahydromethanopterin. L-Serine + 5,6,7,8-Tetrahydromethanopterin <=> 5,10-Methylenetetrahydromethanopterin + Glycine + H2O (R09099, EC 2.1.2.1). Catalysed by glycine hydroxymethyltransferase: HPSH169_00895.
- 2-Phospho-D-glycerate <=> 3-Phospho-D-glycerate (R01518, EC 5.4.2.12). Catalysed by 2,3-bisphosphoglycerate-independent phosphoglycerate mutase: HPSH169_04970.
- Acetyl-CoA => Pyruvate. 2 Reduced ferredoxin + Acetyl-CoA + CO2 + 2 H+ <=> 2 Oxidized ferredoxin + Pyruvate + CoA (R01196, EC 1.2.7.1). Catalysed by pyruvate ferredoxin oxidoreductase alpha subunit: porA (HPSH169_05480); pyruvate ferredoxin oxidoreductase beta subunit: HPSH169_05485; pyruvate ferredoxin oxidoreductase delta subunit: porD (HPSH169_05475); pyruvate ferredoxin oxidoreductase gamma subunit: HPSH169_05470.
- Pyruvate => Phosphoenolpyruvate. ATP + Pyruvate + H2O <=> AMP + Phosphoenolpyruvate + Orthophosphate (R00199, EC 2.7.9.2). Catalysed by pyruvate, water dikinase: HPSH169_00580.
- Trimethylamine N-oxide => Trimethylamine. Trimethylamine + 2 Ferricytochrome c + H2O <=> Trimethylamine N-oxide + 2 Ferrocytochrome c + 2 H+ (R02560, EC 1.7.2.3). Catalysed by trimethylamine-N-oxide reductase (cytochrome c): HPSH169_05160.

## Compounds on the reference map, across all species
CO2; Pyruvate; Acetyl-CoA; Acetate; Oxaloacetate; Glycine; Glyoxylate; Formate; L-Serine; Formaldehyde; Phosphoenolpyruvate; L-Tyrosine; D-Fructose 6-phosphate; Tetrahydrofolate; Glycerone phosphate; D-Glyceraldehyde 3-phosphate; Methanol; 5,10-Methylenetetrahydrofolate; (S)-Malate; Hydroxypyruvate; Glycerone; 3-Phospho-D-glycerate; D-Ribulose 5-phosphate; Methylamine; Acetyl phosphate; D-Xylulose 5-phosphate; CO; D-Glycerate; 2-Oxoadipate; D-Fructose 1,6-bisphosphate; Tyramine; Dimethylamine; Trimethylamine; Sulfoacetaldehyde; 2-Phospho-D-glycerate; Methanofuran; Coenzyme F420; Formylmethanofuran; O-Phospho-L-serine; S-Formylglutathione; N-Methyl-L-glutamate; Reduced coenzyme F420; Trimethylamine N-oxide; 5,6,7,8-Tetrahydromethanopterin; 5-Formyl-5,6,7,8-tetrahydromethanopterin; Methane; 3-Phosphonooxypyruvate; Coenzyme M; 2-(Methylthio)ethanesulfonate; 5,10-Methenyltetrahydromethanopterin; L-Malyl-CoA; 5,10-Methylenetetrahydromethanopterin; 5-Methyl-5,6,7,8-tetrahydromethanopterin; Coenzyme B; 5-Amino-6-(1-D-ribitylamino)uracil; Coenzyme M 7-mercaptoheptanoylthreonine-phosphate heterodisulfide; 3-Sulfopyruvate; D-arabino-Hex-3-ulose 6-phosphate; (2R)-O-Phospho-3-sulfolactate; (2R)-3-Sulfolactate; S-(Hydroxymethyl)glutathione; (R)-(Homo)2-citrate; 2-Oxopimelate; 2-Oxosuberate; 7-Oxoheptanoic acid; 7-Mercaptoheptanoic acid; 7-Mercaptoheptanoylthreonine; (-)-threo-Iso(homo)2-citrate; (R)-(Homo)3-citrate; (-)-threo-Iso(homo)3-citrate; 5-Methyl-H4SPT; Tetrahydrosarcinapterin; Coenzyme F420-3; Coenzyme F420-1; Coenzyme F420-0; 7,8-Didemethyl-8-hydroxy-5-deazariboflavin; (2S)-Lactyl-2-diphospho-5'-guanosine; (2S)-2-Phospholactate; cis-(Homo)2-aconitate; cis-(Homo)3-aconitate; gamma-Glutamyltyramine; (5-Formylfuran-3-yl)methyl phosphate; [5-(Aminomethyl)furan-3-yl]methyl phosphate; [5-(Aminomethyl)furan-3-yl]methyl diphosphate; (4-{4-[2-(gamma-L-Glutamylamino)ethyl]phenoxymethyl}furan-2-yl)methanamine; 5-Amino-5-(4-hydroxybenzyl)-6-(D-ribitylimino)-5,6-dihydrouracil; Dehydro coenzyme F420-0; Enolpyruvoyl-2-diphospho-5'-guanosine

## Related pathways
- Glycolysis / Gluconeogenesis; Pentose phosphate pathway; Glycine, serine and threonine metabolism; Lysine biosynthesis; Glyoxylate and dicarboxylate metabolism; Other carbon fixation pathways; Riboflavin metabolism; Folate biosynthesis; Nitrogen metabolism; Sulfur metabolism
